AGORA2 Escherichia coli KTE128: Butanoate metabolism
Organism: Escherichia coli KTE128
8 reactions and 9 genes.

1. (S)-3-Hydroxybutanoyl-coa[c] 3-epimerase (3HBCOAE), EC 5.1.2.3
   (S)-3-hydroxybutanoyl-CoA(4-) ⇌ (R)-3-hydroxybutanoyl-CoA(4-)  (cytosol)
   Genes: (WIQ_RS11250 or WIQ_RS03680) or (WIQ_RS03680 or WIQ_RS11250)
   MetaNetX MNXR6494

2. Acetyl-CoA:acetoacetyl-CoA transferase, reversible (ACACCTr), EC 2.8.3.8
   Acetoacetyl-CoA + Acetate ⇌ Acetoacetate + Acetyl-CoA  (cytosol)
   Genes: (WIQ_RS11830 or WIQ_RS14550) and (WIQ_RS14550 or WIQ_RS11825)
   MetaNetX MNXR340

3. Acetyl-CoA:butyrate-CoA transferase, reversible (BUTCTr), EC 2.8.3.8
   Acetate + Butanoyl-CoA ⇌ Acetyl-CoA + Butyrate  (cytosol)
   Genes: (WIQ_RS14550 or WIQ_RS11830) and (WIQ_RS14550 or WIQ_RS11825)
   MetaNetX MNXR980

4. glutaryl-CoA dehydrogenase (GLUTCOADH2), EC 1.3.8.6
   FAD + glutaryl-CoA(5-) + H+ → crotonoyl-CoA(4-) + CO2 + FADH2  (cytosol)
   MetaNetX MNXR83034

5. acyl-CoA dehydrogenase (butanoyl-CoA) (ACOAD1), EC 1.3.8.1
   crotonoyl-CoA(4-) + H+ + NADH ⇌ Butanoyl-CoA + NAD+  (cytosol)
   Genes: WIQ_RS22210
   MetaNetX MNXR410

6. malate decarboxylating oxidoreductase (decarboxylating) (MALDDH), EC 1.1.1.83
   D-Malate + NAD+ → CO2 + NADH + Pyruvate  (cytosol)
   Genes: WIQ_RS14035 and WIQ_RS14035
   MetaNetX MNXR3382

7. succinate-semialdehyde dehydrogenase (NAD), reversible (SSALxr), EC 1.2.1.16, 1.2.1.24
   H2O + NAD+ + Succinic semialdehyde ⇌ 2 H+ + NADH + Succinate  (cytosol)
   Genes: WIQ_RS15225
   MetaNetX MNXR4909

8. succinate-semialdehyde dehydrogenase (NADP), reversible (SSALyr), EC 1.2.1.16
   H2O + NADP+ + Succinic semialdehyde ⇌ 2 H+ + NADPH + Succinate  (cytosol)
   Genes: WIQ_RS09830
   MetaNetX MNXR4910